histamine degradation in Phenylobacterium zucineum
Subsystem of Phenylobacterium-zucineum (paromita98/RECONSTRUCTION-OF-GENOME-SCALE-METABOLIC-MODEL), a genome-scale metabolic model of Phenylobacterium zucineum. It holds 24 reactions and 7 genes.

- H2O + NADP + 2,5-Dioxopentanoate ⇌ 2 H+ + 2-Oxoglutarate + NADPH in the cytosol. 2,5-dioxopentanoate:NADP+ 5-oxidoreductase (EC 1.2.1.3, 1.1.1.70), encoded by NC_011144_1_1133377_1131989 or NC_011144_1_1842043_1843404 or NC_011144_1_2233759_2232326 or NC_011144_1_2827533_2826115 or NC_011144_1_3263137_3261725. KEGG R00264; MetaNetX MNXR106443.
- H2O + NAD + Acetaldehyde → 2 H+ + NADH + Acetate in the cytosol. Acetaldehyde:NAD+ oxidoreductase (EC 1.2.1.3, 1.1.1.70), encoded by NC_011144_1_1133377_1131989 or NC_011144_1_1842034_1843413 or NC_011144_1_2233684_2232263 or NC_011144_1_2827533_2826115 or NC_011144_1_3263137_3261725. KEGG R00710; MetaNetX MNXR95749.
- 2 H+ + NADH + beta-Alanine ⇌ H2O + NAD + 3-Aminopropanal in the cytosol. 3-aminopropanal:NAD+ oxidoreductase (EC 1.2.1.3, 1.1.1.70), encoded by NC_011144_1_1133377_1131989 or NC_011144_1_1842034_1843413 or NC_011144_1_2233684_2232263 or NC_011144_1_2827533_2826115 or NC_011144_1_3263137_3261725. KEGG R00904; MetaNetX MNXR95748.
- H2O + NAD + D-Glyceraldehyde → 2 H+ + NADH + Glycerate in the cytosol. D-Glyceraldehyde:NAD+ oxidoreductase (EC 1.2.1.3, 1.1.1.70), encoded by NC_011144_1_1133377_1131989 or NC_011144_1_1842043_1843404 or NC_011144_1_2233759_2232326 or NC_011144_1_2827533_2826115 or NC_011144_1_3263137_3261725. KEGG R01752; MetaNetX MNXR100310.
- H2O + NADP + 4-Aminobutanal → 2 H+ + NADPH + GABA in the cytosol. 4-Aminobutyraldehyde:NAD+ oxidoreductase (EC 1.2.1.3, 1.1.1.70), encoded by NC_011144_1_1133377_1131989 or NC_011144_1_1842043_1843404 or NC_011144_1_2233759_2232326 or NC_011144_1_2827533_2826115 or NC_011144_1_3263137_3261725. KEGG R01986; MetaNetX MNXR94991.
- H2O + O2 + Tryptamine → H2O2 + NH3 + Indoleacetaldehyde in the cytosol. Tryptamine:oxygen oxidoreductase(deaminating)(flavin-containing) (EC 1.4.3.4, 1.4.3.9), no gene assigned. KEGG R02173; MetaNetX MNXR104952.
- H2O + NAD + Indoleacetaldehyde ⇌ 2 H+ + NADH + Indoleacetate in the cytosol. Indole-3-acetaldehyde:NAD+ oxidoreductase (EC 1.2.1.3, 1.1.1.70), encoded by NC_011144_1_1133377_1131989 or NC_011144_1_1842043_1843404 or NC_011144_1_2233759_2232326 or NC_011144_1_2827533_2826115 or NC_011144_1_3263137_3261725. KEGG R02678; MetaNetX MNXR95744.
- H2O + NAD + 4-Aminobutanal → 2 H+ + NADH + GABA in the cytosol. 4-aminobutanal:NAD+ 1-oxidoreductase (EC 1.2.1.3, 1.1.1.70), encoded by NC_011144_1_1133377_1131989 or NC_011144_1_1842043_1843404 or NC_011144_1_2233759_2232326 or NC_011144_1_2827533_2826115 or NC_011144_1_3263137_3261725. KEGG R02549; MetaNetX MNXR95191.
- H2O + NAD + 2-Propyn-1-al ⇌ 2 H+ + NADH + Propynoate in the cytosol. 2-Propyn-1-al:NAD+ oxidoreductase (EC 1.2.1.3, 1.1.1.70), encoded by NC_011144_1_1133377_1131989 or NC_011144_1_1842043_1843404 or NC_011144_1_2233759_2232326 or NC_011144_1_2827533_2826115 or NC_011144_1_3263137_3261725. KEGG R02940; MetaNetX MNXR107839.
- 2 H2O + NAD + Glucurone → 3 H+ + NADH + D-Glucarate in the cytosol. D-Glucuronolactone:NAD+ oxidoreductase (EC 1.2.1.3, 1.1.1.70), encoded by NC_011144_1_1133377_1131989 or NC_011144_1_1842043_1843404 or NC_011144_1_2233759_2232326 or NC_011144_1_2827533_2826115 or NC_011144_1_3263137_3261725. KEGG R02957; MetaNetX MNXR95753.
- H2O + NAD + 4-Trimethylammoniobutanal ⇌ 2 H+ + NADH + gamma-butyrobetaine in the cytosol. 4-Trimethylammoniobutanal:NAD+ 1-oxidoreductase (EC 1.2.1.3, 1.1.1.70), encoded by NC_011144_1_1133377_1131989 or NC_011144_1_1842043_1843404 or NC_011144_1_2233759_2232326 or NC_011144_1_2827533_2826115 or NC_011144_1_3263137_3261725. KEGG R03283; MetaNetX MNXR108074.
- H2O + NAD + Protocatechuatealdehyde ⇌ 2 H+ + NADH + Homoprotocatechuate in the cytosol. 3,4-Dihydroxyphenylacetaldehyde:NAD+ oxidoreductase (EC 1.2.1.3, 1.1.1.70), encoded by NC_011144_1_1133377_1131989 or NC_011144_1_1842034_1843413 or NC_011144_1_2233684_2232263 or NC_011144_1_2827533_2826115 or NC_011144_1_3263137_3261725. KEGG R03300; MetaNetX MNXR94831.
- H2O + NAD + 3-Oxo-2-methylpropanoate ⇌ 2 H+ + NADH + Methylmalonate in the cytosol. (S)-Methylmalonate semialdehyde:NAD+ oxidoreductase (EC 1.2.1.3, 1.1.1.70), encoded by NC_011144_1_1133377_1131989 or NC_011144_1_1842043_1843404 or NC_011144_1_2233759_2232326 or NC_011144_1_2827533_2826115 or NC_011144_1_3263137_3261725.
- H2O + NAD + Imidazole acetaldehyde ⇌ 2 H+ + NADH + 4-Imidazoleacetate in the cytosol. Imidazole acetaldehyde:NAD+ oxidoreductase (EC 1.2.1.3, 1.1.1.70), encoded by NC_011144_1_1133377_1131989 or NC_011144_1_1842043_1843404 or NC_011144_1_2233759_2232326 or NC_011144_1_2827533_2826115 or NC_011144_1_3263137_3261725. KEGG R04065; MetaNetX MNXR95745.
- H2O + NAD + 3alpha,7alpha-Dihydroxy-5beta-cholestan-26-al ⇌ 2 H+ + NADH + 3alpha,7alpha-Dihydroxy-5beta-cholestanate in the cytosol. 3alpha,7alpha-Dihydroxy-5beta-cholestan-26-al:NAD+ oxidoreductase (EC 1.2.1.3, 1.1.1.70), encoded by NC_011144_1_1133377_1131989 or NC_011144_1_1842043_1843404 or NC_011144_1_2233759_2232326 or NC_011144_1_2827533_2826115 or NC_011144_1_3263137_3261725. KEGG R04506; MetaNetX MNXR108934.
- H2O + NAD + 3,4-Dihydroxymandelaldehyde ⇌ 2 H+ + NADH + Dihydroxymandelic acid in the cytosol. 3,4-Dihydroxymandelaldehyde:NAD+ oxidoreductase (EC 1.2.1.3, 1.1.1.70), encoded by NC_011144_1_1133377_1131989 or NC_011144_1_1842034_1843413 or NC_011144_1_2233684_2232263 or NC_011144_1_2827533_2826115 or NC_011144_1_3263137_3261725. KEGG R04882; MetaNetX MNXR109188.
- H2O + NAD + 3-Methoxy-4-hydroxyphenylglycolaldehyde ⇌ 2 H+ + NADH + Vanillylmandelic acid in the cytosol. 3-Methoxy-4-hydroxyphenylglycolaldehyde:NAD+ oxidoreductase (EC 1.2.1.3, 1.1.1.70), encoded by NC_011144_1_1133377_1131989 or NC_011144_1_1842034_1843413 or NC_011144_1_2233684_2232263 or NC_011144_1_2827533_2826115 or NC_011144_1_3263137_3261725. KEGG R04891; MetaNetX MNXR109196.
- H2O + NAD + 5-Hydroxyindoleacetaldehyde ⇌ 2 H+ + NADH + 5-Hydroxyindoleacetate in the cytosol. 5-Hydroxyindoleacetaldehyde:NAD+ oxidoreductase (EC 1.2.1.3, 1.1.1.70), encoded by NC_011144_1_1133377_1131989 or NC_011144_1_1842043_1843404 or NC_011144_1_2233759_2232326 or NC_011144_1_2827533_2826115 or NC_011144_1_3263137_3261725. KEGG R04903; MetaNetX MNXR109205.
- H2O + NAD + N4-Acetylaminobutanal ⇌ 2 H+ + NADH + 4-Acetamidobutanoate in the cytosol. N4-Acetylaminobutanal:NAD+ oxidoreductase (EC 1.2.1.3, 1.1.1.70), encoded by NC_011144_1_1133377_1131989 or NC_011144_1_1842043_1843404 or NC_011144_1_2233759_2232326 or NC_011144_1_2827533_2826115 or NC_011144_1_3263137_3261725. KEGG R05050; MetaNetX MNXR101805.
- H2O + NAD + 2-Chloroethanal ⇌ 2 H+ + NADH + Chloroacetic acid in the cytosol. Chloroacetaldehyde:NAD+ oxidoreductase (EC 1.2.1.3, 1.1.1.70), encoded by NC_011144_1_1133377_1131989 or NC_011144_1_1842043_1843404 or NC_011144_1_2233759_2232326 or NC_011144_1_2827533_2826115 or NC_011144_1_3263137_3261725. KEGG R05286; MetaNetX MNXR109457.
- H2O + NAD + Perillaldehyde ⇌ 2 H+ + NADH + Perillic acid in the cytosol. Aldehyde:NAD+ oxidoreductase (EC 1.2.1.3, 1.1.1.70), encoded by NC_011144_1_1133377_1131989 or NC_011144_1_1842043_1843404 or NC_011144_1_2233759_2232326 or NC_011144_1_2827533_2826115 or NC_011144_1_3263137_3261725. KEGG R06366; MetaNetX MNXR110183.
- H2O + NAD + octanal ⇌ 2 H+ + NADH + octanoate in the cytosol. 1-octanal dehydrogenase (NAD+) (EC 1.2.1.3, 1.1.1.70), encoded by NC_011144_1_1133377_1131989 or NC_011144_1_1842043_1843404 or NC_011144_1_2233759_2232326 or NC_011144_1_2827533_2826115 or NC_011144_1_3263137_3261725. MetaNetX MNXR95760.
- H2O + NAD + 1-Octanal ⇌ 2 H+ + NADH + octanoate in the cytosol. fatty aldehyde dehydrogenase (EC 1.2.1.3, 1.1.1.70), encoded by NC_011144_1_1133377_1131989 or NC_011144_1_1842043_1843404 or NC_011144_1_2233759_2232326 or NC_011144_1_2827533_2826115 or NC_011144_1_3263137_3261725.
- H2O + NAD + 3-Butyn-1-al ⇌ 2 H+ + NADH + 3-Butynoate in the cytosol. 3-Butyn-1-al:NAD+ oxidoreductase (EC 1.2.1.3, 1.1.1.70), encoded by NC_011144_1_1133377_1131989 or NC_011144_1_1842043_1843404 or NC_011144_1_2233759_2232326 or NC_011144_1_2827533_2826115 or NC_011144_1_3263137_3261725.

Genes: NC_011144_1_1133377_1131989, NC_011144_1_1842043_1843404, NC_011144_1_2233759_2232326, NC_011144_1_2827533_2826115, NC_011144_1_3263137_3261725, NC_011144_1_1842034_1843413, NC_011144_1_2233684_2232263